AGORA2 Clostridioides difficile M68: Nucleotide salvage pathway
Organism: Clostridioides difficile M68
4 reactions and 7 genes.

- Adenine + 5-Phospho-alpha-D-ribose 1-diphosphate -> AMP + Diphosphate in the cytosol. Adenine Phosphoribosyltransferase (EC 2.4.2.7, 2.4.2.8), encoded by CDM68_RS14145 or KNZ77_RS13575.
- Guanine + 5-Phospho-alpha-D-ribose 1-diphosphate -> GMP + Diphosphate in the cytosol. Guanine Phosphoribosyltransferase (EC 2.4.2.22, 2.4.2.7, 2.4.2.8), encoded by CDM68_RS13850 or CDM68_RS16720.
- Hypoxanthine + 5-Phospho-alpha-D-ribose 1-diphosphate -> IMP + Diphosphate in the cytosol. Hypoxanthine Phosphoribosyltransferase (Hypoxanthine) (EC 2.4.2.8), encoded by CDM68_RS16720 or CDM68_RS13850.
- 5-Phospho-alpha-D-ribose 1-diphosphate + uracil -> Diphosphate + UMP in the cytosol. uracil phosphoribosyltransferase (EC 2.4.2.9), encoded by (CDM68_RS17995 or WP_003425878.1 or CDM68_RS13370) and CDM68_RS13370.

Genes: CDM68_RS14145, KNZ77_RS13575, CDM68_RS13850, CDM68_RS16720, CDM68_RS17995, WP_003425878.1, CDM68_RS13370